One subsystem of Shewanella_sp__NWS_MAG_00001__testmultiplegenomes_RAST_fbamodel_SEED_model (TheMEMOLab/SalmonMicrobialGenomeAtlas_SMGA), a genome-scale metabolic model of Shewanella sp.: 5 reactions and 11 genes.
The model file names no subsystems; reactions are grouped by the subsystem or pathway that their identifiers have in BiGG, VMH, KEGG or MetaCyc, so a group may be only a fragment of its pathway.

reaction | equation | compartment | EC | gene rule | PMID
acetaldehyde:NAD+ oxidoreductase (CoA-acetylating) | NAD + CoA + Acetaldehyde <-> NADH + Acetyl-CoA + H+ | cytosol_0 | 1.2.1.10 | (Shewanella_sp._NWS_MAG_00001__testmultiplegenomes.RAST.CDS.2897 or Shewanella_sp._NWS_MAG_00001__testmultiplegenomes.RAST.CDS.3352 or Shewanella_sp._NWS_MAG_00001__testmultiplegenomes.RAST.CDS.1036 or Shewanella_sp._NWS_MAG_00001__testmultiplegenomes.RAST.CDS.2827) or (Shewanella_sp._NWS_MAG_00001__testmultiplegenomes.RAST.CDS.1339 or Shewanella_sp._NWS_MAG_00001__testmultiplegenomes.RAST.CDS.2827) | -
L Phenylalanine tetrahydrobiopterin oxygen oxidoreductase 4 hydroxylating | O2 + L-Phenylalanine + Tetrahydrobiopterin -> H2O + L-Tyrosine + Dihydrobiopterin | cytosol_0 | 1.14.16.1 | Shewanella_sp._NWS_MAG_00001__testmultiplegenomes.RAST.CDS.2380 | -
(S)-3-hydroxyacyl-CoA:NAD+ oxidoreductase | NAD + 4 H+ + (3S)-3-Hydroxyadipyl-CoA <-> NADH + 3-Oxoadipyl-CoA | cytosol_0 | 1.1.1.157, 1.1.1.35 | Shewanella_sp._NWS_MAG_00001__testmultiplegenomes.RAST.CDS.2366 or Shewanella_sp._NWS_MAG_00001__testmultiplegenomes.RAST.CDS.1020 | -
L-Phenylalanine:2-oxoglutarate aminotransferase | 2-Oxoglutarate + L-Phenylalanine <-> L-Glutamate + Phenylpyruvate | cytosol_0 | 2.6.1.1, 2.6.1.5, 2.6.1.57 | Shewanella_sp._NWS_MAG_00001__testmultiplegenomes.RAST.CDS.486 or Shewanella_sp._NWS_MAG_00001__testmultiplegenomes.RAST.CDS.2975 | -
Phenylpyruvate:oxygen oxidoreductase (hydroxylating,decarboxylating) | O2 + Phenylpyruvate -> CO2 + 2-Hydroxyphenylacetate | cytosol_0 | 1.13.11.27 | Shewanella_sp._NWS_MAG_00001__testmultiplegenomes.RAST.CDS.2535 | -

Genes: Shewanella_sp._NWS_MAG_00001__testmultiplegenomes.RAST.CDS.2897, Shewanella_sp._NWS_MAG_00001__testmultiplegenomes.RAST.CDS.3352, Shewanella_sp._NWS_MAG_00001__testmultiplegenomes.RAST.CDS.1036, Shewanella_sp._NWS_MAG_00001__testmultiplegenomes.RAST.CDS.2827, Shewanella_sp._NWS_MAG_00001__testmultiplegenomes.RAST.CDS.1339, Shewanella_sp._NWS_MAG_00001__testmultiplegenomes.RAST.CDS.2535, Shewanella_sp._NWS_MAG_00001__testmultiplegenomes.RAST.CDS.2380, Shewanella_sp._NWS_MAG_00001__testmultiplegenomes.RAST.CDS.2366, Shewanella_sp._NWS_MAG_00001__testmultiplegenomes.RAST.CDS.1020, Shewanella_sp._NWS_MAG_00001__testmultiplegenomes.RAST.CDS.486, Shewanella_sp._NWS_MAG_00001__testmultiplegenomes.RAST.CDS.2975

Subsystem: Phenylalanine metabolism